Gut microbiome atlas model msp_0745: Reactions with no subsystem (part 2 of 2)
Organism: Lachnospiraceae bacterium UBA7096 (metagenomic species pangenome msp_0745)
347 reactions.

182. rxn03548, EC 1.1.1.1
   trans-3-Chloro-2-propene-1-ol → 2 H+ + 3-Chloroallyl aldehyde  (cytosol)

183. rxn03549, EC 1.1.1.1
   cis-3-Chloro-2-propene-1-ol → 2 H+ + 3-Chloroallyl aldehyde  (cytosol)

184. trans-hexaprenyltranstransferase (rxn03891), EC 2.5.1.30
   Isopentenyldiphosphate + all-trans-Hexaprenyl diphosphate → PPi + all-trans-Heptaprenyl diphosphate  (cytosol)

185. rxn12008, EC 2.5.1.-
   Isopentenyldiphosphate + all-trans-Heptaprenyl diphosphate → PPi + Farnesylfarnesylgeraniol  (cytosol)

186. (E)-octaprenyl-diphosphate:isopentenyl-diphosphate (rxn05028), EC 2.5.1.11
   Isopentenyldiphosphate + Farnesylfarnesylgeraniol → PPi + Solanesyl diphosphate  (cytosol)

187. (E)-nonaprenyl-diphosphate:isopentenyl-diphosphatenonaprenyltranstransferase (rxn14012), EC 2.5.1.-
   Isopentenyldiphosphate + Solanesyl diphosphate → PPi + all trans Decaprenyl diphosphate  (cytosol)

188. di-trans,poly-cis-decaprenyl-diphosphate:isopentenyl-diphosphate (rxn05030), EC 2.5.1.31
   Isopentenyldiphosphate + all trans Decaprenyl diphosphate → PPi + Bactoprenyl diphosphate  (cytosol)

189. murein polymerizing transglycosylase 2 (three linked units) (rxn08958)
   Undecaprenyl-diphospho-N-acetylmuramoyl--N-acetylglucosamine-L-ala-D-glu-meso-2-6-diaminopimeloyl-D-ala-D-ala + two linked disacharide pentapeptide murein units (uncrosslinked, middle of chain) ⇌ Bactoprenyl diphosphate + three linked disacharide pentapeptide murein units (uncrosslinked, middle of chain)  (cytosol)

190. murein crosslinking transpeptidase 1A:(A2pm->D-ala) (periplasm) (rxn08889)
   three linked disacharide pentapeptide murein units (uncrosslinked, middle of chain) ⇌ 2 D-Alanine + three disacharide linked murein units (pentapeptide crosslinked tetrapeptide (A2pm->D-ala) tetrapeptide corsslinked tetrapeptide (A2pm->D-ala)) (middle of chain)  (cytosol)

191. murein D,D-carboxypeptidase (murein5px4p) (periplasm) (rxn08890), EC 3.4.16.4
   H2O + two disacharide linked murein units, pentapeptide crosslinked tetrapeptide (A2pm->D-ala) (middle of chain) ⇌ D-Alanine + two disacharide linked murein units, tetrapeptide corsslinked tetrapeptide (A2pm->D-ala) (middle of chain)  (cytosol)

192. murein D,D-carboxypeptidase (murein5px4px4p) (periplasm) (rxn08891), EC 3.4.16.4
   H2O + three disacharide linked murein units (pentapeptide crosslinked tetrapeptide (A2pm->D-ala) tetrapeptide corsslinked tetrapeptide (A2pm->D-ala)) (middle of chain) ⇌ D-Alanine + three disacharide linked murein units (tetrapeptide crosslinked tetrapeptide (A2pm->D-ala) & tetrapeptide corsslinked tetrapeptide (A2pm->D-ala)) (middle of chain)  (cytosol)

193. murein D,D-carboxypeptidase (murein5p5p) (periplasm) (rxn08892), EC 3.4.16.4
   H2O + two linked disacharide pentapeptide murein units (uncrosslinked, middle of chain) ⇌ D-Alanine + two linked disacharide pentapeptide and tetrapeptide murein units (uncrosslinked, middle of chain)  (cytosol)

194. murein D,D-carboxypeptidase (murein5p4p) (periplasm) (rxn08893), EC 3.4.16.4
   H2O + two linked disacharide pentapeptide and tetrapeptide murein units (uncrosslinked, middle of chain) ⇌ D-Alanine + two linked disacharide tetrapeptide murein units (uncrosslinked, middle of chain)  (cytosol)

195. murein D,D-carboxypeptidase (murein5p3p) (periplasm) (rxn08894), EC 3.4.16.4
   H2O + two linked disacharide pentapeptide and tripeptide murein units (uncrosslinked, middle of chain) ⇌ D-Alanine + two linked disacharide tetrapeptide and tripeptide murein units (uncrosslinked, middle of chain)  (cytosol)

196. murein L,D-carboxypeptidase (murein4p3p) (periplasm) (rxn08929), EC 3.4.17.13
   H2O + two linked disacharide tetrapeptide and tripeptide murein units (uncrosslinked, middle of chain) ⇌ D-Alanine + two linked disacharide tripeptide murein units (uncrosslinked, middle of chain)  (cytosol)

197. murein D,D-endopeptidase (murein5px4p) (periplasm) (rxn08897)
   H2O + two disacharide linked murein units, pentapeptide crosslinked tetrapeptide (A2pm->D-ala) (middle of chain) ⇌ two linked disacharide pentapeptide and tetrapeptide murein units (uncrosslinked, middle of chain)  (cytosol)

198. UDPMurAc(oyl-L-Ala-D-gamma-Glu-L-Lys-D-Ala-D-Ala):undecaprenyl- (rxn03902), EC 2.7.8.13
   Undecaprenylphosphate + UDP-N-acetylmuramoyl-L-alanyl-D-glutamyl-L-lysyl-D-alanyl-D-alanine ⇌ UMP + N-acetylmuramoyl-L-alanyl-D-glutamyl-L-lysyl-D-alanyl-D-alanine-diphosphoundecaprenol  (cytosol)

199. UDP-N-acetylglucosamine-N-acetylmuramyl-(pentapeptide)pyrophosphoryl-undecaprenol N-acetylglucosamine transferase (rxn03405), EC 2.4.1.227
   UDP-N-acetylglucosamine + N-acetylmuramoyl-L-alanyl-D-glutamyl-L-lysyl-D-alanyl-D-alanine-diphosphoundecaprenol ⇌ UDP + Undecaprenyl-diphospho-N-acetylmuramoyl-(N-acetylglucosamine)-L-alanyl-D-glutamyl-L-lysyl-D-alanyl-D-alanine  (cytosol)

200. Undecaprenyl-diphospho-N-acetylmuramoyl-(N-acetylglucosamine)- (rxn03406), EC 6.3.1.2
   ATP + NH3 + Undecaprenyl-diphospho-N-acetylmuramoyl-(N-acetylglucosamine)-L-alanyl-D-glutamyl-L-lysyl-D-alanyl-D-alanine → ADP + Phosphate + H+ + Undecaprenyl-diphospho-N-acetylmuramoyl-(N-acetylglucosamine)-L-alanyl-D-glutaminyl-L-lysyl-D-alanyl-D-alanine  (cytosol)

201. 5'-ribonucleotide phosphohydrolase (rxn05050), EC 3.1.3.5
   H2O + 5'-Ribonucleotide → Phosphate + H+ + Ribonucleoside  (cytosol)

202. cysteine synthase (Thiosulfate) (rxn05733), EC 4.2.99.8, 2.5.1.47, 2.5.1.49
   H2S2O3 + O-Acetyl-L-serine + trdrd → Acetate + Sulfite + L-Cysteine + trdox  (cytosol)

203. Acyl phosphate phosphohydrolase (rxn05854), EC 3.6.1.7
   H2O + Acyl phosphate → Phosphate + Carboxylic acid + 2 H+  (cytosol)

204. Secondary_alcohol:NAD+ oxidoreductase (rxn05872), EC 1.1.1.1
   NADH + H+ + Ketone → NAD + Secondary alcohol  (cytosol)

205. Orthophosphoric-monoester phosphohydrolase (alkaline optimum) (rxn05874), EC 3.1.3.1, 3.1.3.2
   H2O + Phosphate monoester → Phosphate + Alcohol + H+  (cytosol)

206. Dethiobiotin:sulfur sulfurtransferase (rxn05927), EC 2.8.1.6
   2 S-Adenosyl-L-methionine + S + Dethiobiotin → 2 L-Methionine + BIOT + 2 5'-Deoxyadenosine  (cytosol)

207. Formate acetyltransferase-glycine (rxn06768), EC 1.97.1.4
   S-Adenosyl-L-methionine + Dihydroflavodoxin + [Formate C-acetyltransferase]-glycine ⇌ L-Methionine + 5'-Deoxyadenosine + Flavodoxin semiquinone + [Formate C-acetyltransferase]-glycin-2-yl radical  (cytosol)

208. L-Histidinal:NAD+ oxidoreductase (rxn05934), EC 1.1.1.23
   2 NADH + H+ + L-Histidine → H2O + 2 NAD + L-Histidinal  (cytosol)

209. 2-Lysophosphatidylcholine acylhydrolase (rxn05962), EC 3.1.1.5
   2 H2O + Lecithin → 2 Carboxylic acid + 2 H+ + Glycerophosphocholine  (cytosol)

210. (S)-2-Hydroxy-acid:oxygen 2-oxidoreductase (rxn05979), EC 1.1.3.15
   O2 + (S)-2-Hydroxyacid → H2O2 + 2-Oxo acid  (cytosol)

211. rxn05778, EC 1.4.1.1, 1.4.1.2, 1.4.1.3, 1.4.1.4, 1.4.1.5, 1.4.1.7, 1.4.1.8, 1.4.1.9, 1.4.1.10, 1.4.1.12, 1.4.1.15, 1.4.1.19, 1.4.1.20
   NADH + NH3 + 2-Oxo acid → H2O + NAD + alpha-Amino acid  (cytosol)

212. rxn05779, EC 1.4.1.1, 1.4.1.2, 1.4.1.3, 1.4.1.4, 1.4.1.5, 1.4.1.7, 1.4.1.8, 1.4.1.9, 1.4.1.10, 1.4.1.12, 1.4.1.15, 1.4.1.19, 1.4.1.20
   NADPH + NH3 + 2-Oxo acid → H2O + NADP + alpha-Amino acid  (cytosol)

213. acyl-[acyl-carrier-protein]:NAD+ oxidoreductase (rxn05994), EC 1.3.1.9
   NADH + H+ + trans-2,3-Dehydroacyl-[acyl-carrier protein] → NAD + Acyl-[acyl-carrier protein]  (cytosol)

214. NADH:ubiquinone oxidoreductase (rxn06108), EC 1.6.5.3
   NADH + H+ + Q → NAD + QH2  (cytosol)

215. Protein-tyrosine-phosphate phosphohydrolase (rxn06182), EC 3.1.3.48
   H2O + Protein tyrosine phosphate → Phosphate + H+ + Protein tyrosine  (cytosol)

216. rxn06285, EC 2.1.1.72
   S-Adenosyl-L-methionine + DNA adenine → S-Adenosyl-homocysteine + H+ + DNA 6-methylaminopurine  (cytosol)

217. tRNA-uridine uracilmutase (rxn06298), EC 5.4.99.12
   tRNA uridine → tRNA pseudouridine  (cytosol)

218. (3R)-3-Hydroxyacyl-CoA hydro-lyase (rxn06347), EC 4.2.1.17
   (R)-3-Hydroxyacyl-CoA ⇌ H2O + cis-2,3-Dehydroacyl-CoA  (cytosol)

219. S-Adenosyl-L-methionine:unsaturated-phospholipid methyltransferase (rxn06373), EC 2.1.1.79
   S-Adenosyl-L-methionine + Phospholipid olefinic fatty acid → S-Adenosyl-homocysteine + H+ + Phospholipid cyclopropane fatty acid  (cytosol)

220. tRNA-guanine:queuine tRNA-ribosyltransferase (rxn06485), EC 2.4.2.29
   Base Q + tRNA guanine → H+ + Guanine + tRNA queuine  (cytosol)

221. (S)-2-haloacid halidohydrolase (rxn06500), EC 3.8.1.2, 3.8.1.10
   H2O + (S)-2-Haloacid ⇌ 2 H+ + Halide + (R)-2-Hydroxyacid  (cytosol)

222. S-(2-Hydroxyacyl)glutathione hydrolase (rxn06584), EC 3.1.2.6
   H2O + S-(2-Hydroxyacyl)glutathione → GSH + 2-Hydroxy carboxylate  (cytosol)

223. arsenate reductase (rxn08171), EC 1.20.4.1
   2 GSH + 2 H+ + Arsenate ⇌ H2O + Oxidized glutathione + Arsenite  (cytosol)

224. 2'-Deoxyribonucleoside triphosphate:oxydized-thioredoxin (rxn06648), EC 1.17.4.2
   Ribonucleoside triphosphate + trdrd → H2O + 2'-Deoxyribonucleoside triphosphate + trdox  (cytosol)

225. rxn06889, EC 1.1.1.1
   cis-3-Chloro-2-propene-1-ol → 2 H+ + cis-3-Chloroallyl aldehyde  (cytosol)

226. rubredoxin:superoxide oxidoreductase (rxn06958), EC 1.15.1.2
   2 H+ + O2- + Reduced rubredoxin ⇌ H2O2 + Oxidized rubredoxin  (cytosol)

227. rxn07056, EC 3.5.1.1, 3.5.1.2, 3.5.1.3, 3.5.1.4, 3.5.1.5, 3.5.1.6, 3.5.1.12, 3.5.1.19, 3.5.1.20, 3.5.1.29, 3.5.1.30, 3.5.1.35, 3.5.1.38, 3.5.1.42, 3.5.1.43, 3.5.1.44
   H2O + Amide → NH3 + Carboxylic acid  (cytosol)

228. 3-oxoacyl-[acyl-carrier-protein] reductase (n-C12:1) (rxn07987), EC 1.1.1.100
   NADPH + H+ + 3-oxo-cis-dodec-5-enoyl-[acyl-carrier protein] → NADP + (R)-3-hydroxy-cis-dodec-5-enoyl-[acyl-carrier protein]  (cytosol)

229. 3-oxoacyl-[acyl-carrier-protein] reductase (n-C14:1) (rxn07989), EC 1.1.1.100
   NADPH + H+ + 3-oxo-cis-myristol-7-eoyl-[acyl-carrier protein] → NADP + (R)-3-hydroxy-cis-myristol-7-eoyl-[acyl-carrier protein]  (cytosol)

230. 3-oxoacyl-[acyl-carrier-protein] reductase (n-C16:1) (rxn07991), EC 1.1.1.100
   NADPH + H+ + 3-oxo-cis-palm-9-eoyl-[acyl-carrier protein] → NADP + (R)-3-hydroxy-cis-palm-9-eoyl-[acyl-carrier protein]  (cytosol)

231. 3-oxoacyl-[acyl-carrier-protein] reductase (n-C18:0) (rxn07992), EC 1.1.1.100
   NADPH + H+ + 3-Oxooctadecanoyl-[acyl-carrier protein] → NADP + R-3-Hydroxyoctadecanoyl-acyl-carrierprotein-  (cytosol)

232. 3-oxoacyl-[acyl-carrier-protein] reductase (n-C18:1) (rxn07993), EC 1.1.1.100
   NADPH + H+ + 3-oxo-cis-vacc-11-enoyl-[acyl-carrier protein] → NADP + (R)-3-hydroxy-cis-vacc-11-enoyl-[acyl-carrier protein]  (cytosol)

233. 3-oxoacyl-[acyl-carrier-protein] reductase (n-C4:0) (rxn07994), EC 1.1.1.100
   NADPH + H+ + Acetoacetyl-ACP → NADP + (R)-3-Hydroxyacyl-[acyl-carrier protein]  (cytosol)

234. Amylomaltase (maltohexaose) (rxn08129), EC 2.4.1.25
   Maltose + Maltohexaose ⇌ D-Glucose + Maltoheptaose  (cytosol)

235. Glucokinase (rxn09502), EC 2.7.1.2
   ATP + D-Glucose → ADP + beta-D-Glucose 6-phosphate  (cytosol)

236. Biotin synthase (rxn08180), EC 2.8.1.6
   S-Adenosyl-L-methionine + S + Dethiobiotin → L-Methionine + H+ + BIOT + 5'-Deoxyadenosine  (cytosol)

237. cyclopropane fatty acid synthase (Phosphatidylethanolamine, n-C16:0) (rxn08206), EC 2.1.1.79
   2 S-Adenosyl-L-methionine + phosphatidylethanolamine dihexadec-9enoyl → 2 S-Adenosyl-homocysteine + 3 H+ + cyclopropane phosphatidylethanolamine dihexadec-9,10-cyclo-anoyl  (cytosol)

238. cyclopropane fatty acid synthase (Phosphatidylethanolamine, n-C18:0) (rxn08208), EC 2.1.1.79
   2 S-Adenosyl-L-methionine + phosphatidylethanolamine dioctadec-11-enoyl → 2 S-Adenosyl-homocysteine + 3 H+ + cyclopropane phosphatidylethanolamine dioctadec-11,12-cyclo-anoyl  (cytosol)

239. enoyl-[acyl-carrier-protein] reductase (NADH) (n-C12:1) (rxn08386), EC 1.3.1.9
   NADH + H+ + trans-3-cis-5-dodecenoyl-[acyl-carrier protein] → NAD + cis-dodec-5-enoyl-[acyl-carrier protein]  (cytosol)

240. enoyl-[acyl-carrier-protein] reductase (NADH) (n-C14:1) (rxn08390), EC 1.3.1.9
   NADH + H+ + trans-3-cis-7-myristoleoyl-[acyl-carrier protein] → NAD + Tetradecenoyl-ACP  (cytosol)

241. enoyl-[acyl-carrier-protein] reductase (NADH) (n-C16:1) (rxn08394), EC 1.3.1.9
   NADH + H+ + trans-3-cis-9-palmitoleoyl-[acyl-carrier protein] → NAD + Hexadecenoyl-ACP  (cytosol)

242. enoyl-[acyl-carrier-protein] reductase (NADH) (n-C18:0) (rxn08396), EC 1.3.1.9
   NADH + H+ + trans-octadec-2-enoyl-[acyl-carrier protein] → NAD + Octadecanoyl-ACP  (cytosol)

243. enoyl-[acyl-carrier-protein] reductase (NADH) (n-C18:1) (rxn08398), EC 1.3.1.9
   NADH + H+ + trans-3-cis-11-vacceoyl-[acyl-carrier protein] → NAD + Octadecenoyl-ACP  (cytosol)

244. 3-hydroxyacyl-CoA dehydratase (3-hydroxyoctadecanoyl-CoA) (rxn08413), EC 4.2.1.17
   H2O + (2E)-Octadecenoyl-CoA → (S)-3-Hydroxyoctadecanoyl-CoA  (cytosol)

245. 3-hydroxyacyl-CoA dehydrogenase (3-oxooctadecanoyl-CoA) (rxn08700), EC 1.1.1.35
   NAD + (S)-3-Hydroxyoctadecanoyl-CoA ⇌ NADH + H+ + 3-Oxostearoyl-CoA  (cytosol)

246. Glycerophosphodiester phosphodiesterase (Glycerophosphoserine) (rxn08668), EC 3.1.4.46
   H2O + Glycerophosphoserine → L-Serine + Glycerol-3-phosphate  (cytosol)

247. Lysophospholipase L1 (2-acylglycerophosphoethanolamine, n-C12:0) (periplasm) (rxn08803), EC 3.1.1.5
   H2O + 1-Acyl-sn-glycero-3-phosphoethanolamine dodecanoyl → H+ + Glycerophosphoethanolamine + ddca  (cytosol)

248. Lysophospholipase L1 (2-acylglycerophosphoethanolamine, n-C14:0) (periplasm) (rxn08804), EC 3.1.1.5
   H2O + 1-Acyl-sn-glycero-3-phosphoethanolamine tetradecanoyl → H+ + Glycerophosphoethanolamine + Myristic acid  (cytosol)

249. Lysophospholipase L1 (2-acylglycerophosphoethanolamine, n-C14:1) (periplasm) (rxn08805), EC 3.1.1.5
   H2O + 1-Acyl-sn-glycero-3-phosphoethanolamine tetradec-7-enoyl → H+ + Glycerophosphoethanolamine + tetradecenoate  (cytosol)

250. Lysophospholipase L1 (2-acylglycerophosphoethanolamine, n-C16:0) (periplasm) (rxn08806), EC 3.1.1.5
   H2O + 1-Acyl-sn-glycero-3-phosphoethanolamine hexadecanoyl → H+ + Palmitate + Glycerophosphoethanolamine  (cytosol)

251. Lysophospholipase L1 (2-acylglycerophosphoethanolamine, n-C16:1) (periplasm) (rxn08807), EC 3.1.1.5
   H2O + 1-Acyl-sn-glycero-3-phosphoethanolamine hexadec-9-enoyl → H+ + Glycerophosphoethanolamine + hexadecenoate  (cytosol)

252. Lysophospholipase L1 (2-acylglycerophosphoethanolamine, n-C18:0) (periplasm) (rxn08808), EC 3.1.1.5
   H2O + H+ + L-2-Lysophosphatidylethanolamine → Glycerophosphoethanolamine + ocdca  (cytosol)

253. Lysophospholipase L1 (2-acylglycerophosphoethanolamine, n-C18:1) (periplasm) (rxn08809), EC 3.1.1.5
   H2O + L-2-Lysophosphatidylethanolamine → H+ + Glycerophosphoethanolamine + octadecenoate  (cytosol)

254. Lysophospholipase L1 (2-acylglycerophosphoglycerol, n-C12:0) (periplasm) (rxn08810), EC 3.1.1.5
   H2O + 1-Acyl-sn-glycero-3-phosphoglycerol dodecanoyl → H+ + ddca + Glycerophosphoglycerol  (cytosol)

255. Glycerophosphodiester phosphodiesterase (Glycerophosphoglycerol) (rxn08669), EC 3.1.4.46
   H2O + Glycerophosphoglycerol → Glycerol-3-phosphate + Glycerol  (cytosol)

256. Lysophospholipase L1 (2-acylglycerophosphoglycerol, n-C14:0) (periplasm) (rxn08811), EC 3.1.1.5
   H2O + 1-Acyl-sn-glycero-3-phosphoglycerol tetradecanoyl → H+ + Glycerophosphoglycerol + Myristic acid  (cytosol)

257. Lysophospholipase L1 (2-acylglycerophosphoglycerol, n-C14:1) (periplasm) (rxn08812), EC 3.1.1.5
   H2O + 1-Acyl-sn-glycero-3-phosphoglycerol tetradec-7-enoyl → H+ + Glycerophosphoglycerol + tetradecenoate  (cytosol)

258. Lysophospholipase L1 (2-acylglycerophosphoglycerol, n-C16:0) (periplasm) (rxn08813), EC 3.1.1.5
   H2O + 1-Acyl-sn-glycero-3-phosphoglycerol hexadecanoyl → H+ + Palmitate + Glycerophosphoglycerol  (cytosol)

259. Lysophospholipase L1 (2-acylglycerophosphoglycerol, n-C16:1) (periplasm) (rxn08814), EC 3.1.1.5
   H2O + 1-Acyl-sn-glycero-3-phosphoglycerol hexadec-9-enoyl → H+ + Glycerophosphoglycerol + hexadecenoate  (cytosol)

260. Lysophospholipase L1 (2-acylglycerophosphoglycerol, n-C18:0) (periplasm) (rxn08815), EC 3.1.1.5
   H2O + 1-Acyl-sn-glycero-3-phosphoglycerol octadecanoyl → H+ + ocdca + Glycerophosphoglycerol  (cytosol)

261. Lysophospholipase L1 (2-acylglycerophosphoglycerol, n-C18:1) (periplasm) (rxn08816), EC 3.1.1.5
   H2O + 1-Acyl-sn-glycero-3-phosphoglycerol octadec-11-enoyl → H+ + Glycerophosphoglycerol + octadecenoate  (cytosol)

262. Lysophospholipase L2 (2-acylglycerophosphotidate, n-C12:0) (rxn08817), EC 3.1.1.5
   H2O + 2-dodecanoyl-sn-glycerol 3-phosphate → H+ + Glycerol-3-phosphate + ddca  (cytosol)

263. Lysophospholipase L2 (2-acylglycerophosphotidate, n-C14:0) (rxn08818), EC 3.1.1.5
   H2O + 2-tetradecanoyl-sn-glycerol 3-phosphate → H+ + Glycerol-3-phosphate + Myristic acid  (cytosol)

264. Lysophospholipase L2 (2-acylglycerophosphotidate, n-C14:1) (rxn08819), EC 3.1.1.5
   H2O + 2-tetradec-7-enoyl-sn-glycerol 3-phosphate → H+ + Glycerol-3-phosphate + tetradecenoate  (cytosol)

265. Lysophospholipase L2 (2-acylglycerophosphotidate, n-C16:0) (rxn08820), EC 3.1.1.5
   H2O + 2-hexadecanoyl-sn-glycerol 3-phosphate → H+ + Glycerol-3-phosphate + Palmitate  (cytosol)

266. Lysophospholipase L2 (2-acylglycerophosphotidate, n-C16:1) (rxn08821), EC 3.1.1.5
   H2O + 2-hexadec-9-enoyl-sn-glycerol 3-phosphate → H+ + Glycerol-3-phosphate + hexadecenoate  (cytosol)

267. Lysophospholipase L2 (2-acylglycerophosphotidate, n-C18:0) (rxn08822), EC 3.1.1.5
   H2O + 2-octadecanoyl-sn-glycerol 3-phosphate → H+ + Glycerol-3-phosphate + ocdca  (cytosol)

268. Lysophospholipase L2 (2-acylglycerophosphotidate, n-C18:1) (rxn08823), EC 3.1.1.5
   H2O + 2-octadec-11-enoyl-sn-glycerol 3-phosphate → H+ + Glycerol-3-phosphate + octadecenoate  (cytosol)

269. Lysophospholipase L2 (2-acylglycerophosphoethanolamine, n-C12:0) (rxn08838), EC 3.1.1.5
   H2O + 2-Acyl-sn-glycero-3-phosphoethanolamine dodecanoyl → H+ + Glycerophosphoethanolamine + ddca  (cytosol)

270. Lysophospholipase L2 (2-acylglycerophosphoethanolamine, n-C14:0) (rxn08839), EC 3.1.1.5
   H2O + 2-Acyl-sn-glycero-3-phosphoethanolamine tetradecanoyl → H+ + Glycerophosphoethanolamine + Myristic acid  (cytosol)

271. Lysophospholipase L2 (2-acylglycerophosphoethanolamine, n-C14:1) (rxn08840), EC 3.1.1.5
   H2O + 2-Acyl-sn-glycero-3-phosphoethanolamine tetradec-7-enoyl → H+ + Glycerophosphoethanolamine + tetradecenoate  (cytosol)

272. Lysophospholipase L2 (2-acylglycerophosphoethanolamine, n-C16:0) (rxn08841), EC 3.1.1.5
   H2O + 2-Acyl-sn-glycero-3-phosphoethanolamine (n-C16:0) → H+ + Palmitate + Glycerophosphoethanolamine  (cytosol)

273. Lysophospholipase L2 (2-acylglycerophosphoethanolamine, n-C16:1) (rxn08842), EC 3.1.1.5
   H2O + 2-Acyl-sn-glycero-3-phosphoethanolamine hexadec-9-enoyl → H+ + Glycerophosphoethanolamine + hexadecenoate  (cytosol)

274. Lysophospholipase L2 (2-acylglycerophosphoethanolamine, n-C18:0) (rxn08843), EC 3.1.1.5
   H2O + 2-Acyl-sn-glycero-3-phosphoethanolamine (n-C18:0) → H+ + Glycerophosphoethanolamine + ocdca  (cytosol)

275. Lysophospholipase L2 (2-acylglycerophosphoethanolamine, n-C18:1) (rxn08844), EC 3.1.1.5
   H2O + 2-Acyl-sn-glycero-3-phosphoethanolamine octadec-11-enoyl → H+ + Glycerophosphoethanolamine + octadecenoate  (cytosol)

276. Lysophospholipase L2 (2-acylglycerophosphoglycerol, n-C12:0) (rxn08845), EC 3.1.1.5
   H2O + 2-Acyl-sn-glycero-3-phosphoglycerol dodecanoyl → H+ + ddca + Glycerophosphoglycerol  (cytosol)

277. Lysophospholipase L2 (2-acylglycerophosphoglycerol, n-C14:0) (rxn08846), EC 3.1.1.5
   H2O + 2-Acyl-sn-glycero-3-phosphoglycerol tetradecanoyl → H+ + Glycerophosphoglycerol + Myristic acid  (cytosol)

278. Lysophospholipase L2 (2-acylglycerophosphoglycerol, n-C14:1) (rxn08847), EC 3.1.1.5
   H2O + 2-Acyl-sn-glycero-3-phosphoglycerol tetradec-7-enoyl → H+ + Glycerophosphoglycerol + tetradecenoate  (cytosol)

279. Lysophospholipase L2 (2-acylglycerophosphoglycerol, n-C16:0) (rxn08848), EC 3.1.1.5
   H2O + 2-Acyl-sn-glycero-3-phosphoglycerol hexadecanoyl → H+ + Palmitate + Glycerophosphoglycerol  (cytosol)

280. Lysophospholipase L2 (2-acylglycerophosphoglycerol, n-C16:1) (rxn08849), EC 3.1.1.5
   H2O + 2-Acyl-sn-glycero-3-phosphoglycerol hexadec-9-enoyl → H+ + Glycerophosphoglycerol + hexadecenoate  (cytosol)

281. Lysophospholipase L2 (2-acylglycerophosphoglycerol, n-C18:0) (rxn08850), EC 3.1.1.5
   H2O + 2-Acyl-sn-glycero-3-phosphoglycerol octadecanoyl → H+ + ocdca + Glycerophosphoglycerol  (cytosol)

282. Lysophospholipase L2 (2-acylglycerophosphoglycerol, n-C18:1) (rxn08851), EC 3.1.1.5
   H2O + 2-Acyl-sn-glycero-3-phosphoglycerol octadec-11-enoyl → H+ + Glycerophosphoglycerol + octadecenoate  (cytosol)

283. murein L,D-carboxypeptidase (murein5px4p) (periplasm) (rxn08926), EC 3.4.17.13
   H2O + two disacharide linked murein units, pentapeptide crosslinked tetrapeptide (A2pm->D-ala) (middle of chain) ⇌ Ala-Ala + two disacharide linked murein units, tripeptide crosslinked tetrapeptide (A2pm->D-ala) (middle of chain)  (cytosol)

284. murein L,D-carboxypeptidase (murein5p5p) (periplasm) (rxn08928), EC 3.4.17.13
   H2O + two linked disacharide pentapeptide murein units (uncrosslinked, middle of chain) ⇌ Ala-Ala + two linked disacharide pentapeptide and tripeptide murein units (uncrosslinked, middle of chain)  (cytosol)

285. 5'-nucleotidase (dIMP) (rxn09010), EC 3.1.3.5
   H2O + dIMP → Phosphate + H+ + Deoxyinosine  (cytosol)

286. Nucleoside triphosphate tripolyhydrolase (rxn09016), EC 3.1.5.1
   H2O + GTP → H+ + Guanosine + Triphosphate  (cytosol)

287. phosphatidylglycerol phosphate phosphatase (n-C14:0) (rxn09101), EC 3.1.3.27
   H2O + Phosphatidylglycerophosphate didodecanoyl → Phosphate + H+ + Phosphatidylglycerol didodecanoyl  (cytosol)

288. phosphatidylglycerol phosphate phosphatase (n-C14:0) (rxn09102), EC 3.1.3.27
   H2O + Phosphatidylglycerophosphate ditetradecanoyl → Phosphate + H+ + Phosphatidylglycerol ditetradecanoyl  (cytosol)

289. phosphatidylglycerol phosphate phosphatase (n-C14:1) (rxn09103), EC 3.1.3.27
   H2O + Phosphatidylglycerophosphate ditetradec-7-enoyl → Phosphate + H+ + Phosphatidylglycerol ditetradec-7-enoyl  (cytosol)

290. phosphatidylglycerol phosphate phosphatase (n-C16:0) (rxn09104), EC 3.1.3.27
   H2O + Phosphatidylglycerophosphate dihexadecanoyl → Phosphate + H+ + Phosphatidylglycerol dihexadecanoyl  (cytosol)

291. phosphatidylglycerol phosphate phosphatase (n-C16:1) (rxn09105), EC 3.1.3.27
   H2O + Phosphatidylglycerophosphate dihexadec-9-enoyl → Phosphate + H+ + Phosphatidylglycerol dihexadec-9-enoyl  (cytosol)

292. cyclopropane fatty acid synthase (Phosphatidylglycerol, n-C16:0) (rxn08207), EC 2.1.1.79
   2 S-Adenosyl-L-methionine + Phosphatidylglycerol dihexadec-9-enoyl → 2 S-Adenosyl-homocysteine + 2 H+ + cyclopropane phosphatidylglycerol dihexadec-9,10-cyclo-anoyl  (cytosol)

293. phosphatidylglycerol phosphate phosphatase (n-C18:0) (rxn09106), EC 3.1.3.27
   H2O + Phosphatidylglycerophosphate dioctadecanoyl → Phosphate + H+ + Phosphatidylglycerol dioctadecanoyl  (cytosol)

294. phosphatidylglycerol phosphate phosphatase (n-C18:1) (rxn09107), EC 3.1.3.27
   H2O + Phosphatidylglycerophosphate dioctadec-11-enoyl → Phosphate + H+ + Phosphatidylglycerol dioctadec-11-enoyl  (cytosol)

295. cyclopropane fatty acid synthase (Phosphatidylglycerol, n-C18:0) (rxn08209), EC 2.1.1.79
   2 S-Adenosyl-L-methionine + Phosphatidylglycerol dioctadec-11-enoyl → 2 S-Adenosyl-homocysteine + 2 H+ + cyclopropane phosphatidylglycerol dioctadec-11,12-cyclo-anoyl  (cytosol)

296. polyphosphate kinase (rxn09176), EC 2.7.4.1
   ATP + Phosphate + H+ ⇌ ADP + PPi  (cytosol)

297. UDP-N-acetyl-D-galactosamine pyrophosphohydrolase (periplasm) (rxn09340), EC 3.6.1.45
   H2O + UDP-N-acetyl-D-galactosamine → UMP + N-Acetyl-D-galactosamine 1-phosphate  (cytosol)

298. UDP-N-acetyl-D-glucosamine pyrophosphohydrolase (periplasm) (rxn09341), EC 3.6.1.45
   H2O + UDP-N-acetylglucosamine → UMP + N-Acetyl-D-glucosamine1-phosphate  (cytosol)

299. UDPgalactose pyrophosphohydrolase (rxn09348), EC 3.6.1.45
   H2O + UDP-galactose → UMP + D-Galactose 1-phosphate  (cytosol)

300. UDP-D-glucuronate pyrophosphohydrolase (periplasm) (rxn09355), EC 3.6.1.45
   H2O + UDPglucuronate → UMP + D-Glucuronate 1-phosphate  (cytosol)

301. 1,4-alpha-glucan branching enzyme (rxn09399), EC 2.4.1.18
   Amylose ⇌ Glycogen  (cytosol)

302. cpd00155 phosphorylase (rxn05740), EC 2.4.1.1
   Phosphate + H+ + Glycogen ⇌ Glucose-1-phosphate + glycogen(n-1)  (cytosol)

303. glycogen phosphorylase (rxn10363), EC 2.4.1.1
   Phosphate + H+ + branching glycogen ⇌ Glucose-1-phosphate + glycogen(n-1)branch  (cytosol)

304. glycogen synthase (ADPGlc) (rxn08615), EC 2.4.1.21
   ADPglucose + glycogen(n-1) ⇌ ADP + Glycogen  (cytosol)

305. 1,4-alpha-glucan branching enzyme (glycogen -> bglycogen) (rxn08605), EC 2.4.1.18
   Glycogen ⇌ branching glycogen  (cytosol)

306. glutamate-5-semialdehyde dehydrogenase (rxn09412), EC 1.2.1.41
   NADH + L-Glutamyl 5-phosphate ⇌ NAD + Phosphate + L-Glutamate5-semialdehyde  (cytosol)

307. 3-hydroxyacyl-CoA dehydrogenase (3-oxohexacosyl-CoA), peroxisomal (rxn09461), EC 1.1.1.35
   NADH + H+ + 3-Oxohexacosyl-CoA → NAD + (S)-3-Hydroxyhexacosyl-CoA  (cytosol)

308. 3-hydroxyacyl-CoA dehydratase (3-hydroxyhexacosyl-CoA), peroxisomal (rxn09473), EC 4.2.1.17
   H2O + trans-Hexacos-2-enoyl-CoA ⇌ (S)-3-Hydroxyhexacosyl-CoA  (cytosol)

309. biotin synthase (rxn09531), EC 2.8.1.6
   S + Dethiobiotin → 2 H+ + BIOT  (cytosol)

310. 4-amino-5-hydroxymethyl-2-methylpyrimidine synthetase (rxn09633)
   AIR → Phosphate + Glycolaldehyde + Toxopyrimidine  (cytosol)

311. cytosine 5-methyltransferase (rxn09888), EC 2.1.1.37
   S-Adenosyl-L-methionine + Cytosine → S-Adenosyl-homocysteine + H+ + 5-Methylcytosine  (cytosol)

312. dihydroxy-acid dehydratase (2,3-dihydroxy-3-methylpentanoate) (rxn09889), EC 4.2.1.9
   2,3-Dihydroxy-3-methylvalerate → H2O + (R)-2-Oxo-3-methylpentanoate  (cytosol)

313. xylan 1,4-beta-xylosidase (rxn09995), EC 3.2.1.37
   H2O + 1,4-beta-D-Xylan ⇌ Xylose  (cytosol)

314. dCMP deaminase (CMP) (rxn10054), EC 3.5.4.12
   H2O + CMP + H+ → NH3 + UMP  (cytosol)

315. NAD kinase (GTP) (rxn10056), EC 2.7.1.23
   NAD + GTP → NADP + GDP  (cytosol)

316. NAD kinase (dGTP) (rxn10058), EC 2.7.1.23
   NAD + dGTP → NADP + dGDP  (cytosol)

317. NAD kinase (dTTP) (rxn10060), EC 2.7.1.23
   NAD + TTP → NADP + dTDP  (cytosol)

318. cob(I)alamin adenosyltransferase (rxn10091), EC 2.5.1.17
   H2O + ATP + Cbl ⇌ Phosphate + PPi + Calomide  (cytosol)

319. Phosphatidylglycerol phosphate phosphatase (Ecoli) (rxn10107), EC 3.1.3.27
   H2O + Phosphatidylglycerophosphate → Phosphate + H+ + Phospatidylglycerol (Ecoli)  (cytosol)

320. CDP-glycerol:poly(glycerophosphate) glycerophosphotransferase (rxn10192), EC 2.7.8.12
   45 CDPglycerol + N-Acetyl-beta-D-mannosaminyl-1,4-N-acetyl-D- glucosaminyldiphosphoundecaprenol → 45 CMP + Prenol-45n teichoic acid  (cytosol)

321. isoheptadecanoyl-Phosphatidylglycerophosphate phosphohydrolase (rxn10265), EC 3.1.3.27
   H2O + Diisoheptadecanoylphosphatidylglycerophosphate → Phosphate + H+ + Diisoheptadecanoylphosphatidylglycerol  (cytosol)

322. anteisoheptadecanoyl-Phosphatidylglycerophosphate phosphohydrolase (rxn10266), EC 3.1.3.27
   H2O + Dianteisoheptadecanoylphosphatidylglycerophosphate → Phosphate + H+ + Dianteisoheptadecanoylphosphatidylglycerol  (cytosol)

323. isotetradecanoyl-Phosphatidylglycerophosphate phosphohydrolase (rxn10267), EC 3.1.3.27
   H2O + Diisotetradecanoylphosphatidylglycerophosphate → Phosphate + H+ + Diisotetradecanoylphosphatidylglycerol  (cytosol)

324. isopentadecanoyl-Phosphatidylglycerophosphate phosphohydrolase (rxn10268), EC 3.1.3.27
   H2O + Diisopentadecanoylphosphatidylglycerophosphate → Phosphate + H+ + Diisopentadecanoylphosphatidylglycerol  (cytosol)

325. anteisopentadecanoyl-Phosphatidylglycerophosphate phosphohydrolase (rxn10269), EC 3.1.3.27
   H2O + Dianteisopentadecanoylphosphatidylglycerophosphate → Phosphate + H+ + Dianteisopentadecanoylphosphatidylglycerol  (cytosol)

326. isohexadecanoyl-Phosphatidylglycerophosphate phosphohydrolase (rxn10270), EC 3.1.3.27
   H2O + Diisohexadecanoylphosphatidylglycerophosphate → Phosphate + H+ + Diisohexadecanoylphosphatidylglycerol  (cytosol)

327. palmitoyl-lipoteichoic acid synthesis (n=24), linked, unsubstituted (rxn10289), EC 2.7.8.12
   24 CDPglycerol + Diglucosyl-1,2 dipalmitoylglycerol → 24 CMP + Palmitoyllipoteichoic acid (n=24), linked, unsubstituted  (cytosol)

328. myristoyl-lipoteichoic acid synthesis (n=24), linked, unsubstituted (rxn10290), EC 2.7.8.12
   24 CDPglycerol + Diglucosyl-1,2 dimyristoylglycerol → 24 CMP + Myristoyllipoteichoic acid (n=24), linked, unsubstituted  (cytosol)

329. stearoyl-lipoteichoic acid synthesis (n=24), linked, unsubstituted (rxn10291), EC 2.7.8.12
   24 CDPglycerol + Diglucosyl-1,2 distearoylglycerol → 24 CMP + Stearoyllipoteichoic acid (n=24), linked, unsubstituted  (cytosol)

330. isoheptadecanoyl-lipoteichoic acid synthesis (n=24), linked, unsubstituted (rxn10292), EC 2.7.8.12
   24 CDPglycerol + Diglucosyl-1,2 diisoheptadecanoylglycerol → 24 CMP + Isoheptadecanoyllipoteichoic acid (n=24), linked, unsubstituted  (cytosol)

331. anteisoheptadecanoyl-lipoteichoic acid synthesis (n=24), linked, unsubstituted (rxn10293), EC 2.7.8.12
   24 CDPglycerol + Diglucosyl-1,2 dianteisoheptadecanoylglycerol → 24 CMP + Anteisoheptadecanoyllipoteichoic acid (n=24), linked, unsubstituted  (cytosol)

332. isotetradecanoyl-lipoteichoic acid synthesis (n=24), linked, unsubstituted (rxn10294), EC 2.7.8.12
   24 CDPglycerol + Diglucosyl-1,2 diisotetradecanoylglycerol → 24 CMP + Isotetradecanoyllipoteichoic acid (n=24), linked, unsubstituted  (cytosol)

333. isopentadecanoyl-lipoteichoic acid synthesis (n=24), linked, unsubstituted (rxn10295), EC 2.7.8.12
   24 CDPglycerol + Diglucosyl-1,2 diisopentadecanoylglycerol → 24 CMP + Isopentadecanoyllipoteichoic acid (n=24), linked, unsubstituted  (cytosol)

334. anteisopentadecanoyl-lipoteichoic acid synthesis (n=24), linked, unsubstituted (rxn10296), EC 2.7.8.12
   24 CDPglycerol + Diglucosyl-1,2 dianteisopentadecanoylglycerol → 24 CMP + Anteisopentadecanoyllipoteichoic acid (n=24), linked, unsubstituted  (cytosol)

335. isohexadecanoyl-lipoteichoic acid synthesis (n=24), linked, unsubstituted (rxn10297), EC 2.7.8.12
   24 CDPglycerol + Diglucosyl-1,2 diisohexadecanoylglycerol → 24 CMP + Isohexadecanoyllipoteichoic acid (n=24), linked, unsubstituted  (cytosol)

336. rxn11511, EC 3.5.-.-
   H2O + Fructoselysine 6-phosphate ⇌ L-Lysine + D-glucose-6-phosphate  (cytosol)

337. Lysyl-tRNA synthetase (rxn08857), EC 6.1.1.6
   ATP + L-Lysine + H+ + tRNA(Lys) → PPi + AMP + L-Lysine-tRNA (Lys)  (cytosol)

338. S-Adenosyl-L-methionine:tRNA (uracil-5-)-methyltransferase (rxn11547), EC 2.1.1.35
   S-Adenosyl-L-methionine + tRNA uridine → S-Adenosyl-homocysteine + H+ + tRNA containing thymine  (cytosol)

339. S-Adenosyl-L-methionine:tRNA (guanine-N1-)-methyltransferase (rxn11548), EC 2.1.1.31
   S-Adenosyl-L-methionine + tRNA guanine → S-Adenosyl-homocysteine + H+ + tRNA containing N1-methylguanine  (cytosol)

340. S-Adenosyl-L-methionine:tRNA (uracil-5-)-methyltransferase (rxn11951), EC 2.1.1.35
   S-Adenosyl-L-methionine + tRNA UpsiC → S-Adenosyl-homocysteine + H+ + tRNA TpsiC  (cytosol)

341. ferrochelatase (rxn12218)
   Fe2+ + Protoporphyrin ⇌ Heme + 2 H+  (cytosol)

342. 3-Hydroxybutyryl-CoA-hydratase (rxn13420)
   H2O + Crotonyl-CoA ⇌ 3-Hydroxybutyryl-CoA  (cytosol)

343. 3-Hydroxybutyryl-CoA-reductase (rxn13421)
   NAD + 3-Hydroxybutyryl-CoA ⇌ NADH + H+ + Acetoacetyl-CoA  (cytosol)

344. ferredoxin-NADP reductase (rxn13705), EC 1.18.1.2
   NADP + H+ + ferrodoxin (reduced form 4:2) ⇌ NADPH + ferrodoxin (oxidized form 4:2)  (cytosol)

345. proline oxidase (rxn13741), EC 1.5.1.2
   L-Proline + Ubiquinone-8 → H+ + 1-Pyrroline-5-carboxylate + Ubiquinol-8  (cytosol)

346. Peptidoglycan subunit synthesis (rxn13936)
   2 Undecaprenyl-diphospho-N-acetylmuramoyl--N-acetylglucosamine-L-ala-D-glu-meso-2-6-diaminopimeloyl-D-ala-D-ala → 2 H+ + 2 Bactoprenyl diphosphate + two linked disacharide pentapeptide murein units (uncrosslinked, middle of chain)  (cytosol)

347. [enzyme]-S-sulfanylcysteine:tRNA-uridine sulfurtransferase(ATP-hydrolysing) (rxn14132), EC 2.8.1.4
   ATP + tRNA uridine + C15812 ⇌ PPi + AMP + C15811 + tRNA containing s2U  (cytosol)